A KEGG organism pathway
Organism: Pseudomonas sp. UW4 (Prokaryotes > Bacteria > other Gammaproteobacteria > Pseudomonas)
The steps and any description are KEGG's general ones. This genome's genes are matched to them by orthology.

## Genes
  PputUW4_01861: D-alanyl-D-alanine dipeptidase [K08641; EC 3.4.13.22]
  ddl (PputUW4_04501): D-alanine--D-alanine ligase [K01921; EC 6.3.2.4]
  ddlA (PputUW4_04591): D-alanyl-alanine synthetase A [K01921; EC 6.3.2.4]
  alr (PputUW4_05308): alanine racemase [K01775; EC 5.1.1.1]
  murF (PputUW4_04507): UDP-N-acetylmuramoyl-tripeptide--D-alanyl-D-alanine ligase [K01929; EC 6.3.2.10]
  mraY (PputUW4_04506): phospho-N-acetylmuramoyl-pentapeptide-transferase [K01000; EC 2.7.8.13]
  murG (PputUW4_04503): undecaprenyldiphospho-muramoylpentapeptide beta-N-acetylglucosaminyltransferase [K02563; EC 2.4.1.227]

This pathway is Vancomycin resistance - Pseudomonas sp. UW4.
KEGG pathway ppuu01502
Class: Human Diseases > Drug resistance: antimicrobial
